# Base excision repair - Lysinibacillus sp. SGAir0095
KEGG pathway lyg03410
Organism: Lysinibacillus sp. SGAir0095 (Prokaryotes > Bacteria > Bacilli > Lysinibacillus)
The steps and any description are KEGG's general ones. This genome's genes are matched to them by orthology.
Class: Genetic Information Processing > Replication and repair

Genes:
- nth (C1N55_08420): endonuclease III [K10773; EC 3.2.2.-, 4.2.99.18]
- C1N55_03995: uracil-DNA glycosylase [K03648; EC 3.2.2.27]
- mutY (C1N55_17155): A/G-specific adenine glycosylase [K03575; EC 3.2.2.31]
- C1N55_13980: DNA-formamidopyrimidine glycosylase [K10563; EC 3.2.2.23, 4.2.99.18]
- C1N55_02015: DNA-3-methyladenine glycosylase [K01247; EC 3.2.2.21]
- C1N55_03425: DNA-3-methyladenine glycosylase I [K01246; EC 3.2.2.20]
- xth (C1N55_18585): exodeoxyribonuclease III [K01142; EC 3.1.11.2]
- C1N55_12280: deoxyribonuclease IV [K01151; EC 3.1.21.2]
- C1N55_13985: DNA polymerase I [K02335; EC 2.7.7.7]
- recJ (C1N55_12825): single-stranded-DNA-specific exonuclease RecJ [K07462; EC 3.1.-.-]
- ligA (C1N55_17785): DNA ligase [K01972; EC 6.5.1.2]
